RA7 (SystemsBioinformatics/pub-data): ethanol degradation IV
Organism: Pseudomonas putida KT2440
3 reactions and 7 genes.

1. ethanol peroxidase, EC 1.11.1.6
   ethanol + hydrogen peroxide => acetaldehyde + 2 H2O  (system)
   Genes: PP_0481

2. acetaldehyde dehydrogenase (NAD+), EC 1.2.1.3
   acetaldehyde + NAD+ + H2O => acetate + NADH + 2 H+  (system)
   Genes: PP_0545 or PP_2680 or PP_5120

3. acetyl CoA synthetase;acetate:CoA ligase (AMP-forming);acetyl-CoA synthetase (AMP-forming);acetyl-coA synthetase, EC 6.2.1.1
   acetate + ATP + coenzyme A => acetyl-CoA + AMP + diphosphate  (system)
   Genes: PP_2213 or PP_4487 or PP_4702